Pathway: Phenylalanine metabolism - Sphingopyxis sp. EG6
KEGG pathway speg00360
Organism: Sphingopyxis sp. EG6 (Prokaryotes > Bacteria > Alphaproteobacteria > Sphingopyxis)
Genes are placed on KEGG's reference pathway by orthology. The organism may not use every step.
Only part of this genome's gene assignments is listed here.
Class: Metabolism > Amino acid metabolism

Reactions
  trans-Cinnamate => cis-3-(3-Carboxyethenyl)-3,5-cyclohexadiene-1,2-diol. trans-Cinnamate + Oxygen + NADH + H+ <=> cis-3-(3-Carboxyethenyl)-3,5-cyclohexadiene-1,2-diol + NAD+ (R06783, EC 1.14.12.19). Catalysed by 3-phenylpropionate/trans-cinnamate dioxygenase ferredoxin reductase component: fdrII (SPYCW_2297).
  2-Hydroxy-2,4-pentadienoate => 4-Hydroxy-2-oxopentanoate. 2-Hydroxy-2,4-pentadienoate + H2O <=> 4-Hydroxy-2-oxopentanoate (R02601, EC 4.2.1.80). Catalysed by 2-keto-4-pentenoate hydratase: SPYCW_3119.
  4-Hydroxy-2-oxopentanoate => Acetaldehyde. Acetaldehyde + Pyruvate <=> 4-Hydroxy-2-oxopentanoate (R00750, EC 4.1.3.39). Catalysed by 4-hydroxy 2-oxovalerate aldolase: SPYCW_2513.
  Acetaldehyde <=> Acetyl-CoA. Acetaldehyde + CoA + NAD+ <=> Acetyl-CoA + NADH + H+ (R00228, EC 1.2.1.10). Catalysed by acetaldehyde dehydrogenase: carF (SPYCW_2514).
  2-(1,2-Epoxy-1,2-dihydrophenyl)acetyl-CoA <=> 2-Oxepin-2(3H)-ylideneacetyl-CoA (R09837, EC 5.3.3.18). Catalysed by 2-(1,2-epoxy-1,2-dihydrophenyl)acetyl-CoA isomerase: SPYCW_1035.
  3-Oxo-5,6-dehydrosuberyl-CoA => 5-Carboxy-2-pentenoyl-CoA. 3-Oxo-5,6-dehydrosuberyl-CoA + CoA <=> 5-Carboxy-2-pentenoyl-CoA + Acetyl-CoA (R09839, EC 2.3.1.223). Catalysed by 2-(1,2-epoxy-1,2-dihydrophenyl)acetyl-CoA isomerase: SPYCW_1035.
  5-Carboxy-2-pentenoyl-CoA => (3S)-3-Hydroxyadipyl-CoA. 5-Carboxy-2-pentenoyl-CoA + H2O <=> (3S)-3-Hydroxyadipyl-CoA (R06942, EC 4.2.1.17). Catalysed by enoyl-CoA hydratase: SPYCW_3108.
  (3S)-3-Hydroxyadipyl-CoA => 3-Oxoadipyl-CoA. (3S)-3-Hydroxyadipyl-CoA + NAD+ <=> 3-Oxoadipyl-CoA + NADH + H+ (R06941, EC 1.1.1.157). Catalysed by 3-hydroxybutyryl-CoA dehydrogenase: SPYCW_3050.
  Phenylpropanoate => cis-3-(Carboxy-ethyl)-3,5-cyclo-hexadiene-1,2-diol. Phenylpropanoate + Oxygen + NADH + H+ <=> cis-3-(Carboxy-ethyl)-3,5-cyclo-hexadiene-1,2-diol + NAD+ (R06782, EC 1.14.12.19). Catalysed by 3-phenylpropionate/trans-cinnamate dioxygenase ferredoxin reductase component: fdrII.
  Phenylpyruvate <=> L-Phenylalanine. L-Phenylalanine + 2-Oxoglutarate <=> Phenylpyruvate + L-Glutamate (R00694, EC 2.6.1.1, 2.6.1.9). Catalysed by aspartate aminotransferase: SPYCW_2762; histidinol-phosphate aminotransferase: SPYCW_3192.
  2-Phenylacetamide => Phenylacetic acid. 2-Phenylacetamide + H2O <=> Phenylacetic acid + Ammonia (R02540, EC 3.5.1.4). Catalysed by amidase: SPYCW_0689.
  L-Phenylalanine => 2-Phenylacetamide. L-Phenylalanine + Oxygen <=> 2-Phenylacetamide + CO2 (R00698, EC 1.11.1.21). Catalysed by catalase-peroxidase: katG (SPYCW_2430).
  L-Phenylalanine => L-Tyrosine. Tetrahydrobiopterin + L-Phenylalanine + Oxygen <=> Dihydrobiopterin + L-Tyrosine + H2O (R01795, EC 1.14.16.1). Catalysed by phenylalanine-4-hydroxylase: phhA (SPYCW_0313).
  Phenylethyl alcohol <=> Phenylacetaldehyde. Phenylethyl alcohol + NAD+ <=> Phenylacetaldehyde + NADH + H+ (R02611, EC 1.1.1.90). Catalysed by aryl-alcohol dehydrogenase: SPYCW_0200.
